One subsystem of Gut microbiome atlas model msp_0336, a genome-scale metabolic model of Bacteroides fluxus (metagenomic species pangenome msp_0336): 4 reactions.
The model file names no subsystems; reactions are grouped by the subsystem or pathway that their identifiers have in BiGG, VMH, KEGG or MetaCyc, so a group may be only a fragment of its pathway.

- H2O + 3-phosphoadenylylsulfate → Phosphate + H+ + APS in the cytosol. 3'-Phospho-5'-adenylyl sulfate 3'(2')-phosphohydrolase (EC 3.1.3.7), no gene assigned.
- APS + FADH2 → FAD + AMP + Sulfite in the cytosol. AMP,sulfite:(FAD) oxidoreductase (EC 1.8.99.2), no gene assigned.
- 3 NADPH + 4 H+ + Sulfite → 3 H2O + 3 NADP + H2S in the cytosol. hydrogen-sulfide:NADP+ oxidoreductase (EC 1.8.1.2, 1.8.2.2), no gene assigned.
- H2O + O2 + S → H+ + Sulfite in the cytosol. Sulfur:oxygen oxidoreductase (EC 1.13.11.18), no gene assigned.

Subsystem: Sulfur metabolism